Phenylalanine metabolism in Salmonella enterica subsp. enterica serovar Typhi str. Ty2
Subsystem of Path2Models BMID000000140268, a genome-scale metabolic model of Salmonella enterica subsp. enterica serovar Typhi str. Ty2. It holds 13 reactions and 17 genes.
The model assigns no subsystems; reactions are grouped by the KEGG pathway of their KEGG reaction, so a group may be only a fragment of its pathway. Arrows are two-way because the pipeline did not curate directions.

1. L-Phenylalanine:2-oxoglutarate aminotransferase (MNXR32168_i), EC 2.6.1.1, 2.6.1.24, 2.6.1.42, 2.6.1.5, 2.6.1.57, 2.6.1.58, 2.6.1.60, 2.6.1.7, 2.6.1.9
   2-oxoglutarate + L-phenylalanine ⇌ keto-phenylpyruvate + L-glutamate  (intracellular)
   Genes: t4154 or t0800 or t1936 or MetaCyc_GH9O_2512_MONOMER or MetaCyc_GH9O_5222_MONOMER

2. D-phenylalanine:acceptor oxidoreductase (deaminating) (MNXR59246_i), EC 1.4.99.1
   H2O + D-phenylalanine zwitterion + an oxidized electron acceptor ⇌ NH4(+) + keto-phenylpyruvate + AH2  (intracellular)
   Genes: t1074

3. L-phenylalanine:NAD+ oxidoreductase (deaminating) (MNXR7121_i), EC 1.4.1.20, 1.4.1.9
   H2O + NAD(+) + L-phenylalanine ⇌ H(+) + NADH(2-) + NH4(+) + keto-phenylpyruvate  (intracellular)
   Genes: t0800 or t1936 or t4154

4. Phenylacetaldehyde:NAD+ oxidoreductase (MNXR652_i), EC 1.2.1.39, 1.2.1.5
   H2O + phenylacetaldehyde + NAD(+) ⇌ 2 H(+) + NADH(2-) + phenylacetate  (intracellular)
   Genes: t3051

5. acetaldehyde:NAD+ oxidoreductase (CoA-acetylating) (MNXR353_i), EC 1.2.1.10
   H(+) + NADH(2-) + acetyl-CoA(4-) ⇌ CoA + acetaldehyde + NAD(+)  (intracellular)
   Genes: t0395 or t1660 or MetaCyc_GH9O_1491_MONOMER

6. (S)-3-hydroxyacyl-CoA:NAD+ oxidoreductase (MNXR60328_i), EC 1.1.1.157, 1.1.1.35
   H(+) + NADH(2-) + 3-oxoadipyl-CoA(5-) ⇌ 3-hydroxyadipyl-CoA + NAD(+)  (intracellular)
   Genes: t0476 or t3315

7. (3S)-3-hydroxyacyl-CoA hydro-lyase (MNXR60329_i), EC 4.2.1.17
   H2O + 2,3-didehydroadipoyl-CoA ⇌ 3-hydroxyadipyl-CoA  (intracellular)
   Genes: t0476 or t3315

8. Phenylethylalcohol:NAD+ oxidoreductase (MNXR15084_i), EC 1.1.1.1, 1.1.1.90
   H(+) + NADH(2-) + phenylacetaldehyde ⇌ 2-phenylethanol + NAD(+)  (intracellular)
   Genes: MetaCyc_GH9O_1491_MONOMER or MetaCyc_GH9O_1728_MONOMER or MetaCyc_GH9O_2684_MONOMER

9. Aldehyde:NADP+ oxidoreductase (MNXR653_i), EC 1.2.1.39, 1.2.1.5
   H2O + phenylacetaldehyde + NADP(+) ⇌ H(+) + H(+) + phenylacetate + NADPH  (intracellular)
   Genes: t3051

10. L-Phenylalanine:oxygen oxidoreductase (deaminating) (MNXR10200_i), EC 1.4.3.2
   H2O + dioxygen + L-phenylalanine ⇌ NH4(+) + keto-phenylpyruvate + hydrogen peroxide  (intracellular)
   Genes: t0800 or t1936 or t4154

11. L-phenylalanine:pyruvate aminotransferase (MNXR8072_i), EC 2.6.1.58
   pyruvate + L-phenylalanine ⇌ keto-phenylpyruvate + L-alanine zwitterion  (intracellular)
   Genes: t0800 or t1936 or t4154

12. L-Phenylalanine:oxygen 2-oxidoreductase (decarboxylating) (MNXR59176_i), EC 1.11.1.21, 1.11.1.7
   dioxygen + L-phenylalanine ⇌ CO(2) + 2-phenylacetamide  (intracellular)
   Genes: t3510

13. Succinyl-CoA:acetyl-CoA C-acyltransferase (MNXR209_i), EC 2.3.1.-, 2.3.1.16, 2.3.1.174
   CoA + 3-oxoadipyl-CoA(5-) ⇌ acetyl-CoA(4-) + succinyl-CoA(5-)  (intracellular)
   Genes: t0475 or t3316